Pathway: Degradation of aromatic compounds - Aristophania vespae
KEGG pathway bomb01220
Organism: Aristophania vespae (Prokaryotes > Bacteria > Alphaproteobacteria > Aristophania)
Derived from the reference map by orthology, which does not show that the pathway is active here.
Class: Pathway map

Microorganisms are known to be capable of degrading diverse chemical substances including man-made chemicals in the environment that are mostly aromatic compounds. This diagram illustrates combination patterns of reaction modules for biodegradation of aromatic compounds, consisting of three main types of ring dihydroxylation modules, followed by meta- or ortho-cleavage modules, together with an optional preprocessing module for converting methyl group to carboxyl group on the aromatic ring.

Reactions:
* 1-Hydroxymethylnaphthalene => 1-Naphthaldehyde. 1-Hydroxymethylnaphthalene + NAD+ <=> 1-Naphthaldehyde + NADH + H+ (R06917, EC 1.1.1.1). Catalysed by S-(hydroxymethyl)glutathione dehydrogenase / alcohol dehydrogenase: GT348_04440; alcohol dehydrogenase, propanol-preferring: adhP (GT348_00575).
* (2-Naphthyl)methanol => 2-Naphthaldehyde. (2-Naphthyl)methanol + NAD+ <=> 2-Naphthaldehyde + NADH + H+ (R06927, EC 1.1.1.1). Catalysed by S-(hydroxymethyl)glutathione dehydrogenase / alcohol dehydrogenase: GT348_04440; alcohol dehydrogenase, propanol-preferring: adhP.
